One subsystem of Path2Models BMID000000141677, a genome-scale metabolic model of Azotobacter vinelandii (strain DJ / ATCC BAA-1303): 3 reactions and 8 genes.
The model assigns no subsystems; reactions are grouped by the KEGG pathway of their KEGG reaction, so a group may be only a fragment of its pathway. Arrows are two-way because the pipeline did not curate directions.

1. ATP:D-glucose 6-phosphotransferase, EC 2.7.1.1, 2.7.1.2
   H(+) + beta-D-glucose 6-phosphate(2-) + ADP <=> ATP + D-glucopyranose  (intracellular)
   Genes: Avin_04130 or Avin_15690

2. FMNH2:NADP+ oxidoreductase, EC 1.5.1.-, 1.5.1.29, 1.5.1.38, 1.5.1.39
   2 H(+) + flavin mononucleotide + NADPH <=> FMNH2 + NADP(+)  (intracellular)
   Genes: Avin_30520 or MetaCyc_GJ0M_3055_MONOMER

3. FMNH2:NAD+ oxidoreductase, EC 1.5.1.-, 1.5.1.29, 1.5.1.39, 1.5.1.41, 1.5.1.42
   2 H(+) + NADH(2-) + flavin mononucleotide <=> FMNH2 + NAD(+)  (intracellular)
   Genes: Avin_30520 or MetaCyc_GJ0M_1849_MONOMER or MetaCyc_GJ0M_2090_MONOMER or MetaCyc_GJ0M_2190_MONOMER or MetaCyc_GJ0M_3949_MONOMER

Genes: Avin_04130, Avin_15690, Avin_30520, MetaCyc_GJ0M_3055_MONOMER, MetaCyc_GJ0M_1849_MONOMER, MetaCyc_GJ0M_2090_MONOMER, MetaCyc_GJ0M_2190_MONOMER, MetaCyc_GJ0M_3949_MONOMER

Subsystem: Butirosin and neomycin biosynthesis